EMBL GEMs Cryptobacterium curtum DSM 15641: Purine and Pyrimidine Biosynthesis
Organism: Cryptobacterium curtum DSM 15641
21 reactions and 20 genes.
The model file names no subsystems; reactions are grouped by the subsystem or pathway that their identifiers have in BiGG, VMH, KEGG or MetaCyc, so a group may be only a fragment of its pathway.

- L-Aspartate + GTP + IMP → N6-(1,2-Dicarboxyethyl)-AMP + GDP + 2 H+ + Phosphate in the cytosol. Adenylosuccinate synthase (EC 6.3.4.4), encoded by WP_015778703.1.
- N6-(1,2-Dicarboxyethyl)-AMP ⇌ AMP + Fumarate in the cytosol. Adenylsuccinate lyase (EC 4.3.2.2), encoded by WP_012802551.1.
- (S)-2-[5-Amino-1-(5-phospho-D-ribosyl)imidazole-4-carboxamido]succinate ⇌ 5-Amino-1-(5-Phospho-D-ribosyl)imidazole-4-carboxamide + Fumarate in the cytosol. Adenylosuccinate lyase (EC 4.3.2.2), encoded by WP_012802551.1.
- 10-Formyltetrahydrofolate + 5-Amino-1-(5-Phospho-D-ribosyl)imidazole-4-carboxamide ⇌ 5-Formamido-1-(5-phospho-D-ribosyl)imidazole-4-carboxamide + 5,6,7,8-Tetrahydrofolate in the cytosol. Phosphoribosylaminoimidazolecarboxamide formyltransferase (EC 2.1.2.3), encoded by WP_012802835.1.
- H2O + IMP ⇌ 5-Formamido-1-(5-phospho-D-ribosyl)imidazole-4-carboxamide in the cytosol. IMP cyclohydrolase (EC 3.5.4.10), encoded by WP_012802835.1.
- 10-Formyltetrahydrofolate + N1-(5-Phospho-D-ribosyl)glycinamide ⇌ N2-Formyl-N1-(5-phospho-D-ribosyl)glycinamide + H+ + 5,6,7,8-Tetrahydrofolate in the cytosol. Phosphoribosylglycinamide formyltransferase (EC 2.1.2.2), encoded by WP_012802833.1.
- ATP + N2-Formyl-N1-(5-phospho-D-ribosyl)glycinamide + L-Glutamine + H2O → ADP + 2-(Formamido)-N1-(5-phospho-D-ribosyl)acetamidine + L-Glutamate + H+ + Phosphate in the cytosol. Phosphoribosylformylglycinamidine synthase (EC 6.3.5.3), encoded by WP_015778910.1.
- ATP + 2-(Formamido)-N1-(5-phospho-D-ribosyl)acetamidine → ADP + 5-amino-1-(5-phospho-D-ribosyl)imidazole + 2 H+ + Phosphate in the cytosol. Phosphoribosylaminoimidazole synthase (EC 6.3.3.1), encoded by WP_012802832.1.
- L-Aspartate + Carbamoyl phosphate → N-Carbamoyl-L-aspartate + H+ + Phosphate in the cytosol. Aspartate carbamoyltransferase (EC 2.1.3.2), encoded by WP_012803178.1.
- (S)-Dihydroorotate + H2O ⇌ N-Carbamoyl-L-aspartate + H+ in the cytosol. Dihydroorotase (EC 3.5.2.3), encoded by WP_012803177.1.
- ATP + L-Glutamine + H2O + UTP → ADP + CTP + L-Glutamate + 2 H+ + Phosphate in the cytosol. CTP synthase (glutamine) (EC 6.3.4.2), encoded by WP_012803342.1.
- (S)-Dihydroorotate + Menaquinone 8 → Menaquinol 8 + Orotate in the cytosol. Dihydroorotic acid (menaquinone-8), encoded by WP_012803175.1 and WP_012803176.1.
- Orotidine 5'-phosphate + Diphosphate ⇌ Orotate + 5-Phospho-alpha-D-ribose 1-diphosphate in the cytosol. Orotate phosphoribosyltransferase (EC 2.4.2.10), encoded by WP_012803275.1.
- L-Glutamine + H2O + 5-Phospho-alpha-D-ribose 1-diphosphate → L-Glutamate + Diphosphate + 5-Phospho-beta-D-ribosylamine in the cytosol. Glutamine phosphoribosyldiphosphate amidotransferase (EC 2.4.2.14), encoded by WP_012802831.1.
- ATP + Glycine + 5-Phospho-beta-D-ribosylamine ⇌ ADP + N1-(5-Phospho-D-ribosyl)glycinamide + H+ + Phosphate in the cytosol. Phosphoribosylglycinamide synthase (EC 6.3.4.13), encoded by WP_012802832.1 or WP_015778702.1.
- H2O + IMP + NAD+ → H+ + NADH + Xanthosine 5'-phosphate in the cytosol. IMP dehydrogenase (EC 1.1.1.205), encoded by WP_012802601.1.
- ATP + Ammonium + Xanthosine 5'-phosphate → AMP + GMP + 2 H+ + Diphosphate in the cytosol. GMP synthase (EC 6.3.5.2), encoded by WP_012803403.1.
- DATP + GMP ⇌ DADP + GDP in the cytosol. Guanylate kinase  GMPdATP (EC 2.7.4.8), encoded by WP_012803172.1.
- ATP + L-Glutamine + H2O + Xanthosine 5'-phosphate → AMP + L-Glutamate + GMP + 2 H+ + Diphosphate in the cytosol. GMP synthase (EC 6.3.5.2), encoded by WP_012803403.1.
- H+ + Orotidine 5'-phosphate → CO2 + UMP in the cytosol. Orotidine-5'-phosphate decarboxylase (EC 4.1.1.23), encoded by WP_012803174.1.
- 5-amino-1-(5-phospho-D-ribosyl)imidazole-4-carboxylate + L-Aspartate + ATP → (S)-2-[5-Amino-1-(5-phospho-D-ribosyl)imidazole-4-carboxamido]succinate + ADP + H+ + Phosphate in the cytosol. Phosphoribosylaminoimidazolesuccinocarboxamide synthase (EC 6.3.2.6), encoded by WP_015778717.1 or WP_041225354.1.

Genes: WP_012802551.1, WP_015778703.1, WP_012802835.1, WP_012803178.1, WP_012803342.1, WP_012803175.1, WP_012803176.1, WP_012803177.1, WP_012802833.1, WP_012803172.1, WP_012802831.1, WP_012803403.1, WP_012802601.1, WP_012803174.1, WP_012803275.1, WP_012802832.1, WP_015778702.1, WP_015778717.1, WP_041225354.1, WP_015778910.1